One subsystem of Bacteroides ovatus SD CC 2a (cgj-tang/MAMBO_MCMC_run), a genome-scale metabolic model of Bacteroides xylanisolvens SD CC 2a: 13 reactions and 15 genes.
The model file names no subsystems; reactions are grouped by the subsystem or pathway that their identifiers have in BiGG, VMH, KEGG or MetaCyc, so a group may be only a fragment of its pathway.

1. aconitase, EC 4.2.1.3
   Citrate ⇌ Isocitrate  (cytosol)
   Genes: 702444.3.peg.3416

2. aconitase (half-reaction B, Isocitrate hydro-lyase), EC 4.2.1.3
   cis-Aconitate + H2O ⇌ Isocitrate  (cytosol)
   Genes: 0000000.0.peg.3416

3. isocitrate dehydrogenase (NADP), EC 1.1.1.42
   Isocitrate + NADP+ → 2-Oxoglutarate + CO2 + NADPH  (cytosol)
   Genes: 702444.3.peg.3415

4. aconitase (half-reaction A, Citrate hydro-lyase), EC 4.2.1.3
   Citrate ⇌ cis-Aconitate + H2O  (cytosol)
   Genes: 0000000.0.peg.3416

5. Oxaloacetate synthase, reversible, EC 2.3.3.1, 2.3.3.3, 4.1.3.7
   Citrate + CoA + H+ ⇌ Acetyl-CoA + H2O + Oxaloacetate  (cytosol)
   Genes: 702444.3.peg.3414

6. malate dehydrogenase, EC 1.1.1.37
   (S)-malate(2-) + NAD+ ⇌ H+ + NADH + Oxaloacetate  (cytosol)
   Genes: 702444.3.peg.2593 or 702444.3.peg.3095

7. phosphoenolpyruvate carboxykinase, EC 4.1.1.49
   ATP + Oxaloacetate ⇌ ADP + CO2 + Phosphoenolpyruvate  (cytosol)
   Genes: 702444.3.peg.4870

8. fumarate reductase, EC 1.3.99.1
   Fumarate + Menaquinol 8 → Menaquinone 8 + Succinate  (cytosol)
   Genes: 0000000.0.peg.4557 and 0000000.0.peg.4558

9. succinate dehydrogenase (irreversible) (menaquinone8)
   Menaquinone 8 + Succinate → Fumarate + Menaquinol 8  (cytosol)
   Genes: 702444.3.peg.4557 and 702444.3.peg.4558 and 702444.3.peg.4559

10. fumarate reductase, EC 1.3.99.1
   2-Demethylmenaquinol 8 + Fumarate → 2-Demethylmenaquinone 8 + Succinate  (cytosol)
   Genes: 0000000.0.peg.4557 and 0000000.0.peg.4558

11. succinate dehydrogenase, EC 1.3.5.2
   FAD + Succinate ⇌ FADH2 + Fumarate  (cytosol)
   Genes: 0000000.0.peg.4557 and 0000000.0.peg.4558

12. fumarase, EC 4.2.1.2
   Fumarate + H2O ⇌ (S)-malate(2-)  (cytosol)
   Genes: 702444.3.peg.4452

13. succinyl-CoA synthetase (ADP-forming), EC 6.2.1.5
   ATP + CoA + Succinate ⇌ ADP + phosphate + Succinyl-CoA  (cytosol)
   Genes: 702444.3.peg.4037 and 702444.3.peg.4038

Genes: 702444.3.peg.3416, 0000000.0.peg.3416, 0000000.0.peg.4557, 0000000.0.peg.4558, 702444.3.peg.4452, 702444.3.peg.3415, 702444.3.peg.2593, 702444.3.peg.3095, 702444.3.peg.3414, 702444.3.peg.4870, 702444.3.peg.4557, 702444.3.peg.4558, 702444.3.peg.4559, 702444.3.peg.4037, 702444.3.peg.4038

Subsystem: Citric Acid Cycle